One subsystem of AAA028P02_SEED_model (celawson87/reverseEcology), a genome-scale metabolic model of an organism or community that the file does not name: 5 reactions and 4 genes.
The model file names no subsystems; reactions are grouped by the subsystem or pathway that their identifiers have in BiGG, VMH, KEGG or MetaCyc, so a group may be only a fragment of its pathway.

1. UDP-N-acetylmuramoyl-L-alanyl-D-glutamyl-meso-2,6-, EC 6.3.2.10
   ATP + UDP-N-acetylmuramoyl-L-alanyl-D-gamma-glutamyl-meso-2-6-diaminopimelate + Ala-Ala => H+ + Phosphate + ADP + UDP-N-acetylmuramoyl-L-alanyl-D-glutamyl-6-carboxy-L-lysyl-D-alanyl- D-alanine  (cytosol_0)
   Genes: kb|g.261692.CDS.543

2. LL-2,6-Diaminoheptanedioate 2-epimerase, EC 5.1.1.7
   LL-2,6-Diaminopimelate <=> meso-2,6-Diaminopimelate  (cytosol_0)
   Genes: kb|g.261692.CDS.694

3. meso-2,6-Diaminoheptanedioate carboxy-lyase, EC 4.1.1.20
   H+ + meso-2,6-Diaminopimelate => CO2 + L-Lysine  (cytosol_0)
   Genes: kb|g.261692.CDS.626

4. N-Succinyl-L-2,6-diaminoheptanedioate:2-ocoglytarate, EC 2.6.1.17
   N-Succinyl-L-2,6-diaminopimelate + 2-Oxoglutarate <=> L-Glutamate + N-Succinyl-L-2-amino-6-oxopimelate  (cytosol_0)
   Genes: kb|g.261692.CDS.372

5. rxn03012, EC 3.5.99.-
   L-2-Amino-6-oxopimelate => H+ + H2O + tetrahydrodipicolinate  (cytosol_0)
   Genes: unknown gene

Genes: kb|g.261692.CDS.543, kb|g.261692.CDS.694, kb|g.261692.CDS.626, kb|g.261692.CDS.372

Subsystem: Lysine biosynthesis